# Cardiolipin synthase (CMP-forming) (CRD1, UniProt Q07560) (part 63 of 75)

Organism: Saccharomyces cerevisiae S288C

## Reactions catalysed
PG(12:0/16:0) + CDP-DG(16:1(11Z)/26:0) => CL(12:0/16:0/16:1(11Z)/26:0) + Cytidine monophosphate + Hydrogen Ion
PG(12:0/16:0) + CDP-DG(16:1(11Z)/26:1(11Z)) => CL(12:0/16:0/16:1(11Z)/26:1(11Z)) + Cytidine monophosphate + Hydrogen Ion
PG(12:0/16:0) + CDP-DG(16:1(11Z)/26:1(9Z)) => CL(12:0/16:0/16:1(11Z)/26:1(9Z)) + Cytidine monophosphate + Hydrogen Ion
PG(12:0/16:0) + CDP-DG(16:1(11Z)/28:0) => CL(12:0/16:0/16:1(11Z)/28:0) + Cytidine monophosphate + Hydrogen Ion
PG(12:0/16:0) + CDP-DG(16:1(11Z)/28:1(11Z)) => CL(12:0/16:0/16:1(11Z)/28:1(11Z)) + Cytidine monophosphate + Hydrogen Ion
PG(12:0/16:0) + CDP-DG(16:1(11Z)/28:1(9Z)) => CL(12:0/16:0/16:1(11Z)/28:1(9Z)) + Cytidine monophosphate + Hydrogen Ion
PG(12:0/16:0) + CDP-DG(16:1(9Z)/16:1(11Z)) => CL(12:0/16:0/16:1(9Z)/16:1(11Z)) + Cytidine monophosphate + Hydrogen Ion
PG(12:0/16:0) + CDP-DG(16:1(9Z)/16:1(9Z)) => CL(12:0/16:0/16:1(9Z)/16:1(9Z)) + Cytidine monophosphate + Hydrogen Ion
PG(12:0/16:0) + CDP-DG(16:1(9Z)/18:0) => CL(12:0/16:0/16:1(9Z)/18:0) + Cytidine monophosphate + Hydrogen Ion
PG(12:0/16:0) + CDP-DG(16:1(9Z)/18:1(11Z)) => CL(12:0/16:0/16:1(9Z)/18:1(11Z)) + Cytidine monophosphate + Hydrogen Ion
PG(12:0/16:0) + CDP-DG(16:1(9Z)/18:1(9Z)) => CL(12:0/16:0/16:1(9Z)/18:1(9Z)) + Cytidine monophosphate + Hydrogen Ion
PG(12:0/16:0) + CDP-DG(16:1(9Z)/20:0) => CL(12:0/16:0/16:1(9Z)/20:0) + Cytidine monophosphate + Hydrogen Ion
PG(12:0/16:0) + CDP-DG(16:1(9Z)/20:1(11Z)) => CL(12:0/16:0/16:1(9Z)/20:1(11Z)) + Cytidine monophosphate + Hydrogen Ion
PG(12:0/16:0) + CDP-DG(16:1(9Z)/20:1(13Z)) => CL(12:0/16:0/16:1(9Z)/20:1(13Z)) + Cytidine monophosphate + Hydrogen Ion
PG(12:0/16:0) + CDP-DG(16:1(9Z)/22:0) => CL(12:0/16:0/16:1(9Z)/22:0) + Cytidine monophosphate + Hydrogen Ion
PG(12:0/16:0) + CDP-DG(16:1(9Z)/22:1(11Z)) => CL(12:0/16:0/16:1(9Z)/22:1(11Z)) + Cytidine monophosphate + Hydrogen Ion
PG(12:0/16:0) + CDP-DG(16:1(9Z)/22:1(9Z)) => CL(12:0/16:0/16:1(9Z)/22:1(9Z)) + Cytidine monophosphate + Hydrogen Ion
PG(12:0/16:0) + CDP-DG(16:1(9Z)/24:0) => CL(12:0/16:0/16:1(9Z)/24:0) + Cytidine monophosphate + Hydrogen Ion
PG(12:0/16:0) + CDP-DG(16:1(9Z)/24:1(11Z)) => CL(12:0/16:0/16:1(9Z)/24:1(11Z)) + Cytidine monophosphate + Hydrogen Ion
PG(12:0/16:0) + CDP-DG(16:1(9Z)/24:1(9Z)) => CL(12:0/16:0/16:1(9Z)/24:1(9Z)) + Cytidine monophosphate + Hydrogen Ion
PG(12:0/16:0) + CDP-DG(16:1(9Z)/26:0) => CL(12:0/16:0/16:1(9Z)/26:0) + Cytidine monophosphate + Hydrogen Ion
PG(12:0/16:0) + CDP-DG(16:1(9Z)/26:1(11Z)) => CL(12:0/16:0/16:1(9Z)/26:1(11Z)) + Cytidine monophosphate + Hydrogen Ion
PG(12:0/16:0) + CDP-DG(16:1(9Z)/26:1(9Z)) => CL(12:0/16:0/16:1(9Z)/26:1(9Z)) + Cytidine monophosphate + Hydrogen Ion
PG(12:0/16:0) + CDP-DG(16:1(9Z)/28:0) => CL(12:0/16:0/16:1(9Z)/28:0) + Cytidine monophosphate + Hydrogen Ion
PG(12:0/16:0) + CDP-DG(16:1(9Z)/28:1(11Z)) => CL(12:0/16:0/16:1(9Z)/28:1(11Z)) + Cytidine monophosphate + Hydrogen Ion
PG(12:0/16:0) + CDP-DG(16:1(9Z)/28:1(9Z)) => CL(12:0/16:0/16:1(9Z)/28:1(9Z)) + Cytidine monophosphate + Hydrogen Ion
PG(12:0/16:0) + CDP-DG(18:0/18:0) => CL(12:0/16:0/18:0/18:0) + Cytidine monophosphate + Hydrogen Ion
PG(12:0/16:0) + CDP-DG(18:0/18:1(11Z)) => CL(12:0/16:0/18:0/18:1(11Z)) + Cytidine monophosphate + Hydrogen Ion
PG(12:0/16:0) + CDP-DG(18:0/18:1(9Z)) => CL(12:0/16:0/18:0/18:1(9Z)) + Cytidine monophosphate + Hydrogen Ion
PG(12:0/16:0) + CDP-DG(18:0/20:0) => CL(12:0/16:0/18:0/20:0) + Cytidine monophosphate + Hydrogen Ion
PG(12:0/16:0) + CDP-DG(18:0/20:1(11Z)) => CL(12:0/16:0/18:0/20:1(11Z)) + Cytidine monophosphate + Hydrogen Ion
PG(12:0/16:0) + CDP-DG(18:0/20:1(13Z)) => CL(12:0/16:0/18:0/20:1(13Z)) + Cytidine monophosphate + Hydrogen Ion
PG(12:0/16:0) + CDP-DG(18:0/22:0) => CL(12:0/16:0/18:0/22:0) + Cytidine monophosphate + Hydrogen Ion
PG(12:0/16:0) + CDP-DG(18:0/22:1(11Z)) => CL(12:0/16:0/18:0/22:1(11Z)) + Cytidine monophosphate + Hydrogen Ion
PG(12:0/16:0) + CDP-DG(18:0/22:1(9Z)) => CL(12:0/16:0/18:0/22:1(9Z)) + Cytidine monophosphate + Hydrogen Ion
PG(12:0/16:0) + CDP-DG(18:0/24:0) => CL(12:0/16:0/18:0/24:0) + Cytidine monophosphate + Hydrogen Ion
PG(12:0/16:0) + CDP-DG(18:0/24:1(11Z)) => CL(12:0/16:0/18:0/24:1(11Z)) + Cytidine monophosphate + Hydrogen Ion
PG(12:0/16:0) + CDP-DG(18:0/24:1(9Z)) => CL(12:0/16:0/18:0/24:1(9Z)) + Cytidine monophosphate + Hydrogen Ion
PG(12:0/16:0) + CDP-DG(18:0/26:0) => CL(12:0/16:0/18:0/26:0) + Cytidine monophosphate + Hydrogen Ion
PG(12:0/16:0) + CDP-DG(18:0/26:1(11Z)) => CL(12:0/16:0/18:0/26:1(11Z)) + Cytidine monophosphate + Hydrogen Ion
PG(12:0/16:0) + CDP-DG(18:0/26:1(9Z)) => CL(12:0/16:0/18:0/26:1(9Z)) + Cytidine monophosphate + Hydrogen Ion
PG(12:0/16:0) + CDP-DG(18:1(11Z)/18:1(11Z)) => CL(12:0/16:0/18:1(11Z)/18:1(11Z)) + Cytidine monophosphate + Hydrogen Ion
PG(12:0/16:0) + CDP-DG(18:1(11Z)/18:1(9Z)) => CL(12:0/16:0/18:1(11Z)/18:1(9Z)) + Cytidine monophosphate + Hydrogen Ion
PG(12:0/16:0) + CDP-DG(18:1(11Z)/20:0) => CL(12:0/16:0/18:1(11Z)/20:0) + Cytidine monophosphate + Hydrogen Ion
PG(12:0/16:0) + CDP-DG(18:1(11Z)/20:1(11Z)) => CL(12:0/16:0/18:1(11Z)/20:1(11Z)) + Cytidine monophosphate + Hydrogen Ion
PG(12:0/16:0) + CDP-DG(18:1(11Z)/20:1(13Z)) => CL(12:0/16:0/18:1(11Z)/20:1(13Z)) + Cytidine monophosphate + Hydrogen Ion
PG(12:0/16:0) + CDP-DG(18:1(11Z)/22:0) => CL(12:0/16:0/18:1(11Z)/22:0) + Cytidine monophosphate + Hydrogen Ion
PG(12:0/16:0) + CDP-DG(18:1(11Z)/22:1(11Z)) => CL(12:0/16:0/18:1(11Z)/22:1(11Z)) + Cytidine monophosphate + Hydrogen Ion
PG(12:0/16:0) + CDP-DG(18:1(11Z)/22:1(9Z)) => CL(12:0/16:0/18:1(11Z)/22:1(9Z)) + Cytidine monophosphate + Hydrogen Ion
PG(12:0/16:0) + CDP-DG(18:1(11Z)/24:0) => CL(12:0/16:0/18:1(11Z)/24:0) + Cytidine monophosphate + Hydrogen Ion
PG(12:0/16:0) + CDP-DG(18:1(11Z)/24:1(11Z)) => CL(12:0/16:0/18:1(11Z)/24:1(11Z)) + Cytidine monophosphate + Hydrogen Ion
PG(12:0/16:0) + CDP-DG(18:1(11Z)/24:1(9Z)) => CL(12:0/16:0/18:1(11Z)/24:1(9Z)) + Cytidine monophosphate + Hydrogen Ion
PG(12:0/16:0) + CDP-DG(18:1(11Z)/26:0) => CL(12:0/16:0/18:1(11Z)/26:0) + Cytidine monophosphate + Hydrogen Ion
PG(12:0/16:0) + CDP-DG(18:1(11Z)/26:1(11Z)) => CL(12:0/16:0/18:1(11Z)/26:1(11Z)) + Cytidine monophosphate + Hydrogen Ion
PG(12:0/16:0) + CDP-DG(18:1(11Z)/26:1(9Z)) => CL(12:0/16:0/18:1(11Z)/26:1(9Z)) + Cytidine monophosphate + Hydrogen Ion
PG(12:0/16:0) + CDP-DG(18:1(9Z)/18:1(11Z)) => CL(12:0/16:0/18:1(9Z)/18:1(11Z)) + Cytidine monophosphate + Hydrogen Ion
PG(12:0/16:0) + CDP-DG(18:1(9Z)/18:1(9Z)) => CL(12:0/16:0/18:1(9Z)/18:1(9Z)) + Cytidine monophosphate + Hydrogen Ion
PG(12:0/16:0) + CDP-DG(18:1(9Z)/20:0) => CL(12:0/16:0/18:1(9Z)/20:0) + Cytidine monophosphate + Hydrogen Ion
PG(12:0/16:0) + CDP-DG(18:1(9Z)/20:1(11Z)) => CL(12:0/16:0/18:1(9Z)/20:1(11Z)) + Cytidine monophosphate + Hydrogen Ion
PG(12:0/16:0) + CDP-DG(18:1(9Z)/20:1(13Z)) => CL(12:0/16:0/18:1(9Z)/20:1(13Z)) + Cytidine monophosphate + Hydrogen Ion
PG(12:0/16:0) + CDP-DG(18:1(9Z)/22:0) => CL(12:0/16:0/18:1(9Z)/22:0) + Cytidine monophosphate + Hydrogen Ion
PG(12:0/16:0) + CDP-DG(18:1(9Z)/22:1(11Z)) => CL(12:0/16:0/18:1(9Z)/22:1(11Z)) + Cytidine monophosphate + Hydrogen Ion
PG(12:0/16:0) + CDP-DG(18:1(9Z)/22:1(9Z)) => CL(12:0/16:0/18:1(9Z)/22:1(9Z)) + Cytidine monophosphate + Hydrogen Ion
PG(12:0/16:0) + CDP-DG(18:1(9Z)/24:0) => CL(12:0/16:0/18:1(9Z)/24:0) + Cytidine monophosphate + Hydrogen Ion
PG(12:0/16:0) + CDP-DG(18:1(9Z)/24:1(11Z)) => CL(12:0/16:0/18:1(9Z)/24:1(11Z)) + Cytidine monophosphate + Hydrogen Ion
PG(12:0/16:0) + CDP-DG(18:1(9Z)/24:1(9Z)) => CL(12:0/16:0/18:1(9Z)/24:1(9Z)) + Cytidine monophosphate + Hydrogen Ion
PG(12:0/16:0) + CDP-DG(18:1(9Z)/26:0) => CL(12:0/16:0/18:1(9Z)/26:0) + Cytidine monophosphate + Hydrogen Ion
PG(12:0/16:0) + CDP-DG(18:1(9Z)/26:1(11Z)) => CL(12:0/16:0/18:1(9Z)/26:1(11Z)) + Cytidine monophosphate + Hydrogen Ion
PG(12:0/16:0) + CDP-DG(18:1(9Z)/26:1(9Z)) => CL(12:0/16:0/18:1(9Z)/26:1(9Z)) + Cytidine monophosphate + Hydrogen Ion
PG(12:0/16:0) + CDP-DG(20:0/20:0) => CL(12:0/16:0/20:0/20:0) + Cytidine monophosphate + Hydrogen Ion
PG(12:0/16:0) + CDP-DG(20:0/20:1(11Z)) => CL(12:0/16:0/20:0/20:1(11Z)) + Cytidine monophosphate + Hydrogen Ion
PG(12:0/16:0) + CDP-DG(20:0/20:1(13Z)) => CL(12:0/16:0/20:0/20:1(13Z)) + Cytidine monophosphate + Hydrogen Ion
PG(12:0/16:0) + CDP-DG(20:0/22:0) => CL(12:0/16:0/20:0/22:0) + Cytidine monophosphate + Hydrogen Ion
PG(12:0/16:0) + CDP-DG(20:0/22:1(11Z)) => CL(12:0/16:0/20:0/22:1(11Z)) + Cytidine monophosphate + Hydrogen Ion
PG(12:0/16:0) + CDP-DG(20:0/22:1(9Z)) => CL(12:0/16:0/20:0/22:1(9Z)) + Cytidine monophosphate + Hydrogen Ion
PG(12:0/16:0) + CDP-DG(20:0/24:0) => CL(12:0/16:0/20:0/24:0) + Cytidine monophosphate + Hydrogen Ion
PG(12:0/16:0) + CDP-DG(20:0/24:1(11Z)) => CL(12:0/16:0/20:0/24:1(11Z)) + Cytidine monophosphate + Hydrogen Ion
PG(12:0/16:0) + CDP-DG(20:0/24:1(9Z)) => CL(12:0/16:0/20:0/24:1(9Z)) + Cytidine monophosphate + Hydrogen Ion
PG(12:0/16:0) + CDP-DG(20:1(11Z)/20:1(11Z)) => CL(12:0/16:0/20:1(11Z)/20:1(11Z)) + Cytidine monophosphate + Hydrogen Ion
PG(12:0/16:0) + CDP-DG(20:1(11Z)/20:1(13Z)) => CL(12:0/16:0/20:1(11Z)/20:1(13Z)) + Cytidine monophosphate + Hydrogen Ion
PG(12:0/16:0) + CDP-DG(20:1(11Z)/22:0) => CL(12:0/16:0/20:1(11Z)/22:0) + Cytidine monophosphate + Hydrogen Ion
PG(12:0/16:0) + CDP-DG(20:1(11Z)/22:1(11Z)) => CL(12:0/16:0/20:1(11Z)/22:1(11Z)) + Cytidine monophosphate + Hydrogen Ion
PG(12:0/16:0) + CDP-DG(20:1(11Z)/22:1(9Z)) => CL(12:0/16:0/20:1(11Z)/22:1(9Z)) + Cytidine monophosphate + Hydrogen Ion
PG(12:0/16:0) + CDP-DG(20:1(11Z)/24:0) => CL(12:0/16:0/20:1(11Z)/24:0) + Cytidine monophosphate + Hydrogen Ion
PG(12:0/16:0) + CDP-DG(20:1(11Z)/24:1(11Z)) => CL(12:0/16:0/20:1(11Z)/24:1(11Z)) + Cytidine monophosphate + Hydrogen Ion
PG(12:0/16:0) + CDP-DG(20:1(11Z)/24:1(9Z)) => CL(12:0/16:0/20:1(11Z)/24:1(9Z)) + Cytidine monophosphate + Hydrogen Ion
PG(12:0/16:0) + CDP-DG(20:1(13Z)/20:1(11Z)) => CL(12:0/16:0/20:1(13Z)/20:1(11Z)) + Cytidine monophosphate + Hydrogen Ion
PG(12:0/16:0) + CDP-DG(20:1(13Z)/20:1(13Z)) => CL(12:0/16:0/20:1(13Z)/20:1(13Z)) + Cytidine monophosphate + Hydrogen Ion
PG(12:0/16:0) + CDP-DG(20:1(13Z)/22:0) => CL(12:0/16:0/20:1(13Z)/22:0) + Cytidine monophosphate + Hydrogen Ion
PG(12:0/16:0) + CDP-DG(20:1(13Z)/22:1(11Z)) => CL(12:0/16:0/20:1(13Z)/22:1(11Z)) + Cytidine monophosphate + Hydrogen Ion
PG(12:0/16:0) + CDP-DG(20:1(13Z)/22:1(9Z)) => CL(12:0/16:0/20:1(13Z)/22:1(9Z)) + Cytidine monophosphate + Hydrogen Ion
PG(12:0/16:0) + CDP-DG(20:1(13Z)/24:0) => CL(12:0/16:0/20:1(13Z)/24:0) + Cytidine monophosphate + Hydrogen Ion
PG(12:0/16:0) + CDP-DG(20:1(13Z)/24:1(11Z)) => CL(12:0/16:0/20:1(13Z)/24:1(11Z)) + Cytidine monophosphate + Hydrogen Ion
PG(12:0/16:0) + CDP-DG(20:1(13Z)/24:1(9Z)) => CL(12:0/16:0/20:1(13Z)/24:1(9Z)) + Cytidine monophosphate + Hydrogen Ion
PG(12:0/16:0) + CDP-DG(22:0/22:0) => CL(12:0/16:0/22:0/22:0) + Cytidine monophosphate + Hydrogen Ion
PG(12:0/16:0) + CDP-DG(22:0/22:1(11Z)) => CL(12:0/16:0/22:0/22:1(11Z)) + Cytidine monophosphate + Hydrogen Ion
PG(12:0/16:0) + CDP-DG(22:0/22:1(9Z)) => CL(12:0/16:0/22:0/22:1(9Z)) + Cytidine monophosphate + Hydrogen Ion
PG(12:0/16:0) + CDP-DG(22:1(11Z)/22:1(11Z)) => CL(12:0/16:0/22:1(11Z)/22:1(11Z)) + Cytidine monophosphate + Hydrogen Ion
PG(12:0/16:0) + CDP-DG(22:1(11Z)/22:1(9Z)) => CL(12:0/16:0/22:1(11Z)/22:1(9Z)) + Cytidine monophosphate + Hydrogen Ion
PG(12:0/16:0) + CDP-DG(22:1(9Z)/22:1(11Z)) => CL(12:0/16:0/22:1(9Z)/22:1(11Z)) + Cytidine monophosphate + Hydrogen Ion
PG(12:0/16:0) + CDP-DG(22:1(9Z)/22:1(9Z)) => CL(12:0/16:0/22:1(9Z)/22:1(9Z)) + Cytidine monophosphate + Hydrogen Ion
PG(12:0/16:1(11Z)) + CDP-DG(16:1(11Z)/16:1(11Z)) => CL(12:0/16:1(11Z)/16:1(11Z)/16:1(11Z)) + Cytidine monophosphate + Hydrogen Ion
PG(12:0/16:1(11Z)) + CDP-DG(16:1(11Z)/16:1(9Z)) => CL(12:0/16:1(11Z)/16:1(11Z)/16:1(9Z)) + Cytidine monophosphate + Hydrogen Ion
PG(12:0/16:1(11Z)) + CDP-DG(16:1(11Z)/18:0) => CL(12:0/16:1(11Z)/16:1(11Z)/18:0) + Cytidine monophosphate + Hydrogen Ion
PG(12:0/16:1(11Z)) + CDP-DG(16:1(11Z)/18:1(11Z)) => CL(12:0/16:1(11Z)/16:1(11Z)/18:1(11Z)) + Cytidine monophosphate + Hydrogen Ion
PG(12:0/16:1(11Z)) + CDP-DG(16:1(11Z)/18:1(9Z)) => CL(12:0/16:1(11Z)/16:1(11Z)/18:1(9Z)) + Cytidine monophosphate + Hydrogen Ion
PG(12:0/16:1(11Z)) + CDP-DG(16:1(11Z)/20:0) => CL(12:0/16:1(11Z)/16:1(11Z)/20:0) + Cytidine monophosphate + Hydrogen Ion
PG(12:0/16:1(11Z)) + CDP-DG(16:1(11Z)/20:1(11Z)) => CL(12:0/16:1(11Z)/16:1(11Z)/20:1(11Z)) + Cytidine monophosphate + Hydrogen Ion
PG(12:0/16:1(11Z)) + CDP-DG(16:1(11Z)/20:1(13Z)) => CL(12:0/16:1(11Z)/16:1(11Z)/20:1(13Z)) + Cytidine monophosphate + Hydrogen Ion
PG(12:0/16:1(11Z)) + CDP-DG(16:1(11Z)/22:0) => CL(12:0/16:1(11Z)/16:1(11Z)/22:0) + Cytidine monophosphate + Hydrogen Ion
PG(12:0/16:1(11Z)) + CDP-DG(16:1(11Z)/22:1(11Z)) => CL(12:0/16:1(11Z)/16:1(11Z)/22:1(11Z)) + Cytidine monophosphate + Hydrogen Ion
PG(12:0/16:1(11Z)) + CDP-DG(16:1(11Z)/22:1(9Z)) => CL(12:0/16:1(11Z)/16:1(11Z)/22:1(9Z)) + Cytidine monophosphate + Hydrogen Ion
PG(12:0/16:1(11Z)) + CDP-DG(16:1(11Z)/24:0) => CL(12:0/16:1(11Z)/16:1(11Z)/24:0) + Cytidine monophosphate + Hydrogen Ion
PG(12:0/16:1(11Z)) + CDP-DG(16:1(11Z)/24:1(11Z)) => CL(12:0/16:1(11Z)/16:1(11Z)/24:1(11Z)) + Cytidine monophosphate + Hydrogen Ion
PG(12:0/16:1(11Z)) + CDP-DG(16:1(11Z)/24:1(9Z)) => CL(12:0/16:1(11Z)/16:1(11Z)/24:1(9Z)) + Cytidine monophosphate + Hydrogen Ion
PG(12:0/16:1(11Z)) + CDP-DG(16:1(11Z)/26:0) => CL(12:0/16:1(11Z)/16:1(11Z)/26:0) + Cytidine monophosphate + Hydrogen Ion
PG(12:0/16:1(11Z)) + CDP-DG(16:1(11Z)/26:1(11Z)) => CL(12:0/16:1(11Z)/16:1(11Z)/26:1(11Z)) + Cytidine monophosphate + Hydrogen Ion
PG(12:0/16:1(11Z)) + CDP-DG(16:1(11Z)/26:1(9Z)) => CL(12:0/16:1(11Z)/16:1(11Z)/26:1(9Z)) + Cytidine monophosphate + Hydrogen Ion
PG(12:0/16:1(11Z)) + CDP-DG(16:1(11Z)/28:0) => CL(12:0/16:1(11Z)/16:1(11Z)/28:0) + Cytidine monophosphate + Hydrogen Ion
PG(12:0/16:1(11Z)) + CDP-DG(16:1(11Z)/28:1(11Z)) => CL(12:0/16:1(11Z)/16:1(11Z)/28:1(11Z)) + Cytidine monophosphate + Hydrogen Ion
PG(12:0/16:1(11Z)) + CDP-DG(16:1(11Z)/28:1(9Z)) => CL(12:0/16:1(11Z)/16:1(11Z)/28:1(9Z)) + Cytidine monophosphate + Hydrogen Ion
PG(12:0/16:1(11Z)) + CDP-DG(16:1(9Z)/16:1(11Z)) => CL(12:0/16:1(11Z)/16:1(9Z)/16:1(11Z)) + Cytidine monophosphate + Hydrogen Ion
PG(12:0/16:1(11Z)) + CDP-DG(16:1(9Z)/16:1(9Z)) => CL(12:0/16:1(11Z)/16:1(9Z)/16:1(9Z)) + Cytidine monophosphate + Hydrogen Ion
PG(12:0/16:1(11Z)) + CDP-DG(16:1(9Z)/18:0) => CL(12:0/16:1(11Z)/16:1(9Z)/18:0) + Cytidine monophosphate + Hydrogen Ion
PG(12:0/16:1(11Z)) + CDP-DG(16:1(9Z)/18:1(11Z)) => CL(12:0/16:1(11Z)/16:1(9Z)/18:1(11Z)) + Cytidine monophosphate + Hydrogen Ion
PG(12:0/16:1(11Z)) + CDP-DG(16:1(9Z)/18:1(9Z)) => CL(12:0/16:1(11Z)/16:1(9Z)/18:1(9Z)) + Cytidine monophosphate + Hydrogen Ion
PG(12:0/16:1(11Z)) + CDP-DG(16:1(9Z)/20:0) => CL(12:0/16:1(11Z)/16:1(9Z)/20:0) + Cytidine monophosphate + Hydrogen Ion
PG(12:0/16:1(11Z)) + CDP-DG(16:1(9Z)/20:1(11Z)) => CL(12:0/16:1(11Z)/16:1(9Z)/20:1(11Z)) + Cytidine monophosphate + Hydrogen Ion
PG(12:0/16:1(11Z)) + CDP-DG(16:1(9Z)/20:1(13Z)) => CL(12:0/16:1(11Z)/16:1(9Z)/20:1(13Z)) + Cytidine monophosphate + Hydrogen Ion
PG(12:0/16:1(11Z)) + CDP-DG(16:1(9Z)/22:0) => CL(12:0/16:1(11Z)/16:1(9Z)/22:0) + Cytidine monophosphate + Hydrogen Ion
PG(12:0/16:1(11Z)) + CDP-DG(16:1(9Z)/22:1(11Z)) => CL(12:0/16:1(11Z)/16:1(9Z)/22:1(11Z)) + Cytidine monophosphate + Hydrogen Ion
PG(12:0/16:1(11Z)) + CDP-DG(16:1(9Z)/22:1(9Z)) => CL(12:0/16:1(11Z)/16:1(9Z)/22:1(9Z)) + Cytidine monophosphate + Hydrogen Ion
PG(12:0/16:1(11Z)) + CDP-DG(16:1(9Z)/24:0) => CL(12:0/16:1(11Z)/16:1(9Z)/24:0) + Cytidine monophosphate + Hydrogen Ion
PG(12:0/16:1(11Z)) + CDP-DG(16:1(9Z)/24:1(11Z)) => CL(12:0/16:1(11Z)/16:1(9Z)/24:1(11Z)) + Cytidine monophosphate + Hydrogen Ion
PG(12:0/16:1(11Z)) + CDP-DG(16:1(9Z)/24:1(9Z)) => CL(12:0/16:1(11Z)/16:1(9Z)/24:1(9Z)) + Cytidine monophosphate + Hydrogen Ion
PG(12:0/16:1(11Z)) + CDP-DG(16:1(9Z)/26:0) => CL(12:0/16:1(11Z)/16:1(9Z)/26:0) + Cytidine monophosphate + Hydrogen Ion
PG(12:0/16:1(11Z)) + CDP-DG(16:1(9Z)/26:1(11Z)) => CL(12:0/16:1(11Z)/16:1(9Z)/26:1(11Z)) + Cytidine monophosphate + Hydrogen Ion
PG(12:0/16:1(11Z)) + CDP-DG(16:1(9Z)/26:1(9Z)) => CL(12:0/16:1(11Z)/16:1(9Z)/26:1(9Z)) + Cytidine monophosphate + Hydrogen Ion
PG(12:0/16:1(11Z)) + CDP-DG(16:1(9Z)/28:0) => CL(12:0/16:1(11Z)/16:1(9Z)/28:0) + Cytidine monophosphate + Hydrogen Ion
PG(12:0/16:1(11Z)) + CDP-DG(16:1(9Z)/28:1(11Z)) => CL(12:0/16:1(11Z)/16:1(9Z)/28:1(11Z)) + Cytidine monophosphate + Hydrogen Ion
PG(12:0/16:1(11Z)) + CDP-DG(16:1(9Z)/28:1(9Z)) => CL(12:0/16:1(11Z)/16:1(9Z)/28:1(9Z)) + Cytidine monophosphate + Hydrogen Ion
PG(12:0/16:1(11Z)) + CDP-DG(18:0/18:0) => CL(12:0/16:1(11Z)/18:0/18:0) + Cytidine monophosphate + Hydrogen Ion
PG(12:0/16:1(11Z)) + CDP-DG(18:0/18:1(11Z)) => CL(12:0/16:1(11Z)/18:0/18:1(11Z)) + Cytidine monophosphate + Hydrogen Ion
PG(12:0/16:1(11Z)) + CDP-DG(18:0/18:1(9Z)) => CL(12:0/16:1(11Z)/18:0/18:1(9Z)) + Cytidine monophosphate + Hydrogen Ion
PG(12:0/16:1(11Z)) + CDP-DG(18:0/20:0) => CL(12:0/16:1(11Z)/18:0/20:0) + Cytidine monophosphate + Hydrogen Ion
PG(12:0/16:1(11Z)) + CDP-DG(18:0/20:1(11Z)) => CL(12:0/16:1(11Z)/18:0/20:1(11Z)) + Cytidine monophosphate + Hydrogen Ion
PG(12:0/16:1(11Z)) + CDP-DG(18:0/20:1(13Z)) => CL(12:0/16:1(11Z)/18:0/20:1(13Z)) + Cytidine monophosphate + Hydrogen Ion
PG(12:0/16:1(11Z)) + CDP-DG(18:0/22:0) => CL(12:0/16:1(11Z)/18:0/22:0) + Cytidine monophosphate + Hydrogen Ion
PG(12:0/16:1(11Z)) + CDP-DG(18:0/22:1(11Z)) => CL(12:0/16:1(11Z)/18:0/22:1(11Z)) + Cytidine monophosphate + Hydrogen Ion
PG(12:0/16:1(11Z)) + CDP-DG(18:0/22:1(9Z)) => CL(12:0/16:1(11Z)/18:0/22:1(9Z)) + Cytidine monophosphate + Hydrogen Ion
PG(12:0/16:1(11Z)) + CDP-DG(18:0/24:0) => CL(12:0/16:1(11Z)/18:0/24:0) + Cytidine monophosphate + Hydrogen Ion
PG(12:0/16:1(11Z)) + CDP-DG(18:0/24:1(11Z)) => CL(12:0/16:1(11Z)/18:0/24:1(11Z)) + Cytidine monophosphate + Hydrogen Ion
PG(12:0/16:1(11Z)) + CDP-DG(18:0/24:1(9Z)) => CL(12:0/16:1(11Z)/18:0/24:1(9Z)) + Cytidine monophosphate + Hydrogen Ion
PG(12:0/16:1(11Z)) + CDP-DG(18:0/26:0) => CL(12:0/16:1(11Z)/18:0/26:0) + Cytidine monophosphate + Hydrogen Ion
PG(12:0/16:1(11Z)) + CDP-DG(18:0/26:1(11Z)) => CL(12:0/16:1(11Z)/18:0/26:1(11Z)) + Cytidine monophosphate + Hydrogen Ion
PG(12:0/16:1(11Z)) + CDP-DG(18:0/26:1(9Z)) => CL(12:0/16:1(11Z)/18:0/26:1(9Z)) + Cytidine monophosphate + Hydrogen Ion
PG(12:0/16:1(11Z)) + CDP-DG(18:1(11Z)/18:1(11Z)) => CL(12:0/16:1(11Z)/18:1(11Z)/18:1(11Z)) + Cytidine monophosphate + Hydrogen Ion
PG(12:0/16:1(11Z)) + CDP-DG(18:1(11Z)/18:1(9Z)) => CL(12:0/16:1(11Z)/18:1(11Z)/18:1(9Z)) + Cytidine monophosphate + Hydrogen Ion
PG(12:0/16:1(11Z)) + CDP-DG(18:1(11Z)/20:0) => CL(12:0/16:1(11Z)/18:1(11Z)/20:0) + Cytidine monophosphate + Hydrogen Ion
PG(12:0/16:1(11Z)) + CDP-DG(18:1(11Z)/20:1(11Z)) => CL(12:0/16:1(11Z)/18:1(11Z)/20:1(11Z)) + Cytidine monophosphate + Hydrogen Ion
PG(12:0/16:1(11Z)) + CDP-DG(18:1(11Z)/20:1(13Z)) => CL(12:0/16:1(11Z)/18:1(11Z)/20:1(13Z)) + Cytidine monophosphate + Hydrogen Ion
PG(12:0/16:1(11Z)) + CDP-DG(18:1(11Z)/22:0) => CL(12:0/16:1(11Z)/18:1(11Z)/22:0) + Cytidine monophosphate + Hydrogen Ion
PG(12:0/16:1(11Z)) + CDP-DG(18:1(11Z)/22:1(11Z)) => CL(12:0/16:1(11Z)/18:1(11Z)/22:1(11Z)) + Cytidine monophosphate + Hydrogen Ion
PG(12:0/16:1(11Z)) + CDP-DG(18:1(11Z)/22:1(9Z)) => CL(12:0/16:1(11Z)/18:1(11Z)/22:1(9Z)) + Cytidine monophosphate + Hydrogen Ion
PG(12:0/16:1(11Z)) + CDP-DG(18:1(11Z)/24:0) => CL(12:0/16:1(11Z)/18:1(11Z)/24:0) + Cytidine monophosphate + Hydrogen Ion
PG(12:0/16:1(11Z)) + CDP-DG(18:1(11Z)/24:1(11Z)) => CL(12:0/16:1(11Z)/18:1(11Z)/24:1(11Z)) + Cytidine monophosphate + Hydrogen Ion
PG(12:0/16:1(11Z)) + CDP-DG(18:1(11Z)/24:1(9Z)) => CL(12:0/16:1(11Z)/18:1(11Z)/24:1(9Z)) + Cytidine monophosphate + Hydrogen Ion
PG(12:0/16:1(11Z)) + CDP-DG(18:1(11Z)/26:0) => CL(12:0/16:1(11Z)/18:1(11Z)/26:0) + Cytidine monophosphate + Hydrogen Ion
PG(12:0/16:1(11Z)) + CDP-DG(18:1(11Z)/26:1(11Z)) => CL(12:0/16:1(11Z)/18:1(11Z)/26:1(11Z)) + Cytidine monophosphate + Hydrogen Ion
PG(12:0/16:1(11Z)) + CDP-DG(18:1(11Z)/26:1(9Z)) => CL(12:0/16:1(11Z)/18:1(11Z)/26:1(9Z)) + Cytidine monophosphate + Hydrogen Ion
PG(12:0/16:1(11Z)) + CDP-DG(18:1(9Z)/18:1(11Z)) => CL(12:0/16:1(11Z)/18:1(9Z)/18:1(11Z)) + Cytidine monophosphate + Hydrogen Ion
PG(12:0/16:1(11Z)) + CDP-DG(18:1(9Z)/18:1(9Z)) => CL(12:0/16:1(11Z)/18:1(9Z)/18:1(9Z)) + Cytidine monophosphate + Hydrogen Ion
PG(12:0/16:1(11Z)) + CDP-DG(18:1(9Z)/20:0) => CL(12:0/16:1(11Z)/18:1(9Z)/20:0) + Cytidine monophosphate + Hydrogen Ion
PG(12:0/16:1(11Z)) + CDP-DG(18:1(9Z)/20:1(11Z)) => CL(12:0/16:1(11Z)/18:1(9Z)/20:1(11Z)) + Cytidine monophosphate + Hydrogen Ion
PG(12:0/16:1(11Z)) + CDP-DG(18:1(9Z)/20:1(13Z)) => CL(12:0/16:1(11Z)/18:1(9Z)/20:1(13Z)) + Cytidine monophosphate + Hydrogen Ion
PG(12:0/16:1(11Z)) + CDP-DG(18:1(9Z)/22:0) => CL(12:0/16:1(11Z)/18:1(9Z)/22:0) + Cytidine monophosphate + Hydrogen Ion
PG(12:0/16:1(11Z)) + CDP-DG(18:1(9Z)/22:1(11Z)) => CL(12:0/16:1(11Z)/18:1(9Z)/22:1(11Z)) + Cytidine monophosphate + Hydrogen Ion
PG(12:0/16:1(11Z)) + CDP-DG(18:1(9Z)/22:1(9Z)) => CL(12:0/16:1(11Z)/18:1(9Z)/22:1(9Z)) + Cytidine monophosphate + Hydrogen Ion
PG(12:0/16:1(11Z)) + CDP-DG(18:1(9Z)/24:0) => CL(12:0/16:1(11Z)/18:1(9Z)/24:0) + Cytidine monophosphate + Hydrogen Ion
PG(12:0/16:1(11Z)) + CDP-DG(18:1(9Z)/24:1(11Z)) => CL(12:0/16:1(11Z)/18:1(9Z)/24:1(11Z)) + Cytidine monophosphate + Hydrogen Ion
PG(12:0/16:1(11Z)) + CDP-DG(18:1(9Z)/24:1(9Z)) => CL(12:0/16:1(11Z)/18:1(9Z)/24:1(9Z)) + Cytidine monophosphate + Hydrogen Ion
PG(12:0/16:1(11Z)) + CDP-DG(18:1(9Z)/26:0) => CL(12:0/16:1(11Z)/18:1(9Z)/26:0) + Cytidine monophosphate + Hydrogen Ion
PG(12:0/16:1(11Z)) + CDP-DG(18:1(9Z)/26:1(11Z)) => CL(12:0/16:1(11Z)/18:1(9Z)/26:1(11Z)) + Cytidine monophosphate + Hydrogen Ion
PG(12:0/16:1(11Z)) + CDP-DG(18:1(9Z)/26:1(9Z)) => CL(12:0/16:1(11Z)/18:1(9Z)/26:1(9Z)) + Cytidine monophosphate + Hydrogen Ion
PG(12:0/16:1(11Z)) + CDP-DG(20:0/20:0) => CL(12:0/16:1(11Z)/20:0/20:0) + Cytidine monophosphate + Hydrogen Ion
PG(12:0/16:1(11Z)) + CDP-DG(20:0/20:1(11Z)) => CL(12:0/16:1(11Z)/20:0/20:1(11Z)) + Cytidine monophosphate + Hydrogen Ion
PG(12:0/16:1(11Z)) + CDP-DG(20:0/20:1(13Z)) => CL(12:0/16:1(11Z)/20:0/20:1(13Z)) + Cytidine monophosphate + Hydrogen Ion
PG(12:0/16:1(11Z)) + CDP-DG(20:0/22:0) => CL(12:0/16:1(11Z)/20:0/22:0) + Cytidine monophosphate + Hydrogen Ion
PG(12:0/16:1(11Z)) + CDP-DG(20:0/22:1(11Z)) => CL(12:0/16:1(11Z)/20:0/22:1(11Z)) + Cytidine monophosphate + Hydrogen Ion
PG(12:0/16:1(11Z)) + CDP-DG(20:0/22:1(9Z)) => CL(12:0/16:1(11Z)/20:0/22:1(9Z)) + Cytidine monophosphate + Hydrogen Ion
PG(12:0/16:1(11Z)) + CDP-DG(20:0/24:0) => CL(12:0/16:1(11Z)/20:0/24:0) + Cytidine monophosphate + Hydrogen Ion
PG(12:0/16:1(11Z)) + CDP-DG(20:0/24:1(11Z)) => CL(12:0/16:1(11Z)/20:0/24:1(11Z)) + Cytidine monophosphate + Hydrogen Ion
PG(12:0/16:1(11Z)) + CDP-DG(20:0/24:1(9Z)) => CL(12:0/16:1(11Z)/20:0/24:1(9Z)) + Cytidine monophosphate + Hydrogen Ion
PG(12:0/16:1(11Z)) + CDP-DG(20:1(11Z)/20:1(11Z)) => CL(12:0/16:1(11Z)/20:1(11Z)/20:1(11Z)) + Cytidine monophosphate + Hydrogen Ion
PG(12:0/16:1(11Z)) + CDP-DG(20:1(11Z)/20:1(13Z)) => CL(12:0/16:1(11Z)/20:1(11Z)/20:1(13Z)) + Cytidine monophosphate + Hydrogen Ion
PG(12:0/16:1(11Z)) + CDP-DG(20:1(11Z)/22:0) => CL(12:0/16:1(11Z)/20:1(11Z)/22:0) + Cytidine monophosphate + Hydrogen Ion
PG(12:0/16:1(11Z)) + CDP-DG(20:1(11Z)/22:1(11Z)) => CL(12:0/16:1(11Z)/20:1(11Z)/22:1(11Z)) + Cytidine monophosphate + Hydrogen Ion
PG(12:0/16:1(11Z)) + CDP-DG(20:1(11Z)/22:1(9Z)) => CL(12:0/16:1(11Z)/20:1(11Z)/22:1(9Z)) + Cytidine monophosphate + Hydrogen Ion
PG(12:0/16:1(11Z)) + CDP-DG(20:1(11Z)/24:0) => CL(12:0/16:1(11Z)/20:1(11Z)/24:0) + Cytidine monophosphate + Hydrogen Ion
PG(12:0/16:1(11Z)) + CDP-DG(20:1(11Z)/24:1(11Z)) => CL(12:0/16:1(11Z)/20:1(11Z)/24:1(11Z)) + Cytidine monophosphate + Hydrogen Ion
PG(12:0/16:1(11Z)) + CDP-DG(20:1(11Z)/24:1(9Z)) => CL(12:0/16:1(11Z)/20:1(11Z)/24:1(9Z)) + Cytidine monophosphate + Hydrogen Ion
PG(12:0/16:1(11Z)) + CDP-DG(20:1(13Z)/20:1(11Z)) => CL(12:0/16:1(11Z)/20:1(13Z)/20:1(11Z)) + Cytidine monophosphate + Hydrogen Ion
PG(12:0/16:1(11Z)) + CDP-DG(20:1(13Z)/20:1(13Z)) => CL(12:0/16:1(11Z)/20:1(13Z)/20:1(13Z)) + Cytidine monophosphate + Hydrogen Ion